Path2Models BMID000000142666: Nitrotoluene degradation
Organism: Helicobacter pylori HUP-B14
1 reaction and 4 genes.
The model assigns no subsystems; reactions are grouped by the KEGG pathway of their KEGG reaction, so a group may be only a fragment of its pathway. Arrows are two-way because the pipeline did not curate directions.

- 2,4-Diamino-6-nitrotoluene <=> 2,4-Diamino-6-hydroxylaminotoluene in the intracellular. R08034 (EC 1.12.7.2, 1.12.99.6, 1.2.7.1, 1.2.7.4, 1.2.99.2, 2.1.1.245), encoded by HPB14_05185 or HPB14_05190 or HPB14_05195 or HPB14_05200. KEGG R08034.

Genes: HPB14_05185, HPB14_05190, HPB14_05195, HPB14_05200